A KEGG organism pathway
Organism: Streptomyces sp. WP-1 (Prokaryotes > Bacteria > Actinomycetota > Streptomyces)
The steps and any description are KEGG's general ones. This genome's genes are matched to them by orthology.
Only part of this genome's gene assignments is listed here.

## Reactions
  Homogentisate => 4-Maleylacetoacetate. Homogentisate + Oxygen <=> 4-Maleylacetoacetate (R02519, EC 1.13.11.5). Catalysed by homogentisate 1,2-dioxygenase: hmgA (QHG49_27610).
  4-Fumarylacetoacetate => Fumarate + Acetoacetate. Acetoacetate + Fumarate <=> 4-Fumarylacetoacetate + H2O (R01364, EC 3.7.1.2). Catalysed by fumarylacetoacetase: fahA (QHG49_15055).
  Acrylamide => Acrylic acid. Acrylic acid + Ammonia <=> Acrylamide + H2O (R05551, EC 3.5.1.4). Catalysed by amidase: QHG49_04470.
  2-Phenylacetamide => Phenylacetic acid. 2-Phenylacetamide + H2O <=> Phenylacetic acid + Ammonia (R02540, EC 3.5.1.4). Catalysed by amidase: QHG49_04470.

The pathway described above: Styrene degradation - Streptomyces sp. WP-1
KEGG pathway strw00643
Class: Metabolism > Xenobiotics biodegradation and metabolism
